One subsystem of AGORA2 Cutibacterium acnes HL043PA2, a genome-scale metabolic model of Cutibacterium acnes HL043PA2, version 2.01: 117 reactions and 10 genes.

reaction | equation | compartment | EC | gene rule | PMID
2-methylpropionyl-ACPmalonyl-[acyl-carrier-protein] C-acyltransferase (decarboxylating) | 2-methylpropionyl-ACP,isobutyryl-ACP + H+ + Malonyl-[acyl-carrier protein] -> 4-methyl-3-oxo-pentanoyl-ACP + acyl carrier protein + CO2 | cytosol | 2.3.1.41 | HMPREF9571_RS04195 and HMPREF9571_RS04185 | -
4-methyl-3-oxo-pentanoyl-ACPNADP+ oxidoreductase | 4-methyl-3-oxo-pentanoyl-ACP + H+ + NADPH <-> 4-methyl-3-hydroxy-pentanoyl-ACP + NADP+ | cytosol | 1.1.1.100 | HMPREF9571_RS01375 or HMPREF9571_RS08900 or HMPREF9571_RS06795 | -
3-methylbutanoyl-ACPmalonyl-[acyl-carrier-protein] C-acyltransferase (decarboxylating) | 3-methylbutanoyl-ACP,isovaleryl-ACP + H+ + Malonyl-[acyl-carrier protein] -> 5-methyl-3-oxo-hexanoyl-ACP + acyl carrier protein + CO2 | cytosol | 2.3.1.41 | HMPREF9571_RS04195 and HMPREF9571_RS04185 | -
5-methyl-3-oxo-hexanoyl-ACPNADP+ oxidoreductase | 5-methyl-3-oxo-hexanoyl-ACP + H+ + NADPH <-> 5-methyl-3-hydroxy-hexanoyl-ACP + NADP+ | cytosol | 1.1.1.100 | HMPREF9571_RS06795 or HMPREF9571_RS08900 or HMPREF9571_RS01375 | -
5-methyl-3-hydroxy-hexanoyl-ACP hydro-lyase | 5-methyl-3-hydroxy-hexanoyl-ACP -> 5-methyl-trans-hex-2-enoyl-ACP + H2O | cytosol | 4.2.1.59 | - | -
5-methyl-trans-hex-2-enoyl-ACPNAD+ oxidoreductase (A-specific) | 5-methyl-trans-hex-2-enoyl-ACP + H+ + NADH -> 5-methyl-hexanoyl-ACP + NAD+ | cytosol | 1.3.1.9 | HMPREF9571_RS01380 | -
5-methyl-hexanoyl-ACPmalonyl-[acyl-carrier-protein] C-acyltransferase (decarboxylating) | 5-methyl-hexanoyl-ACP + H+ + Malonyl-[acyl-carrier protein] -> 7-methyl-3-oxo-octanoyl-ACP + acyl carrier protein + CO2 | cytosol | 2.3.1.41 | HMPREF9571_RS04185 and HMPREF9571_RS04195 | -
7-methyl-3-oxo-octanoyl-ACPNADP+ oxidoreductase | 7-methyl-3-oxo-octanoyl-ACP + H+ + NADPH <-> 7-methyl-3-hydroxy-octanoyl-ACP + NADP+ | cytosol | 1.1.1.100 | HMPREF9571_RS06795 or HMPREF9571_RS08900 or HMPREF9571_RS01375 | -
7-methyl-3-hydroxy-octanoyl-ACP hydro-lyase | 7-methyl-3-hydroxy-octanoyl-ACP -> 7-methyl-trans-oct-2-enoyl-ACP + H2O | cytosol | 4.2.1.59 | - | -
7-methyl-trans-oct-2-enoyl-ACPNAD+ oxidoreductase (A-specific) | 7-methyl-trans-oct-2-enoyl-ACP + H+ + NADH -> 7-methyl-octanoyl-ACP + NAD+ | cytosol | 1.3.1.9 | HMPREF9571_RS01380 | -
7-methyl-octanoyl-ACPmalonyl-[acyl-carrier-protein] C-acyltransferase (decarboxylating) | 7-methyl-octanoyl-ACP + H+ + Malonyl-[acyl-carrier protein] -> 9-methyl-3-oxo-decanoyl-ACP + acyl carrier protein + CO2 | cytosol | 2.3.1.41 | HMPREF9571_RS04185 and HMPREF9571_RS04195 | -
9-methyl-3-oxo-decanoyl-ACPNADP+ oxidoreductase | 9-methyl-3-oxo-decanoyl-ACP + H+ + NADPH <-> 9-methyl-3-hydroxy-decanoyl-ACP + NADP+ | cytosol | 1.1.1.100 | HMPREF9571_RS06795 or HMPREF9571_RS08900 or HMPREF9571_RS01375 | -
9-methyl-3-hydroxy-decanoyl-ACP hydro-lyase | 9-methyl-3-hydroxy-decanoyl-ACP -> 9-methyl-trans-dec-2-enoyl-ACP + H2O | cytosol | 4.2.1.59 | - | -
9-methyl-trans-dec-2-enoyl-ACPNAD+ oxidoreductase (A-specific) | 9-methyl-trans-dec-2-enoyl-ACP + H+ + NADH -> 9-methyl-decanoyl-ACP + NAD+ | cytosol | 1.3.1.9 | HMPREF9571_RS01380 | -
9-methyl-decanoyl-ACPmalonyl-[acyl-carrier-protein] C-acyltransferase (decarboxylating) | 9-methyl-decanoyl-ACP + H+ + Malonyl-[acyl-carrier protein] -> 11-methyl-3-oxo-dodecanoyl-ACP + acyl carrier protein + CO2 | cytosol | 2.3.1.41 | HMPREF9571_RS04185 and HMPREF9571_RS04195 | -
11-methyl-3-oxo-dodecanoyl-ACPNADP+ oxidoreductase | 11-methyl-3-oxo-dodecanoyl-ACP + H+ + NADPH <-> 11-methyl-3-hydroxy-dodecanoyl-ACP + NADP+ | cytosol | 1.1.1.100 | HMPREF9571_RS06795 or HMPREF9571_RS08900 or HMPREF9571_RS01375 | -
11-methyl-3-hydroxy-dodecanoyl-ACP hydro-lyase | 11-methyl-3-hydroxy-dodecanoyl-ACP -> 11-methyl-trans-dodec-2-enoyl-ACP + H2O | cytosol | 4.2.1.59 | - | -
11-methyl-trans-dodec-2-enoyl-ACPNAD+ oxidoreductase (A-specific) | 11-methyl-trans-dodec-2-enoyl-ACP + H+ + NADH -> 11-methyl-dodecanoyl-ACP + NAD+ | cytosol | 1.3.1.9 | HMPREF9571_RS01380 | -
11-methyl-dodecanoyl-ACPmalonyl-[acyl-carrier-protein] C-acyltransferase (decarboxylating) | 11-methyl-dodecanoyl-ACP + H+ + Malonyl-[acyl-carrier protein] -> 13-methyl-3-oxo-tetra-decanoyl-ACP + acyl carrier protein + CO2 | cytosol | 2.3.1.41 | HMPREF9571_RS04185 and HMPREF9571_RS04195 | -
13-methyl-3-oxo-tetra-decanoyl-ACPNADP+ oxidoreductase | 13-methyl-3-oxo-tetra-decanoyl-ACP + H+ + NADPH <-> 13-methyl-3-hydroxy-tetra-decanoyl-ACP + NADP+ | cytosol | 1.1.1.100 | HMPREF9571_RS06795 or HMPREF9571_RS01375 or HMPREF9571_RS08900 | -
13-methyl-3-hydroxy-tetra-decanoyl-ACP hydro-lyase | 13-methyl-3-hydroxy-tetra-decanoyl-ACP -> 13-methyl-trans-tetra-dec-2-enoyl-ACP + H2O | cytosol | 4.2.1.59 | - | -
13-methyl-trans-tetra-dec-2-enoyl-ACPNAD+ oxidoreductase (A-specific) | 13-methyl-trans-tetra-dec-2-enoyl-ACP + H+ + NADH -> 13-methyl-tetra-decanoyl-ACP + NAD+ | cytosol | 1.3.1.9 | HMPREF9571_RS01380 | -
13-methyl-tetra-decanoyl-ACPmalonyl-[acyl-carrier-protein] C-acyltransferase (decarboxylating) | 13-methyl-tetra-decanoyl-ACP + H+ + Malonyl-[acyl-carrier protein] -> 15-methyl-3-oxo-hexa-decanoyl-ACP + acyl carrier protein + CO2 | cytosol | 2.3.1.41 | HMPREF9571_RS04185 and HMPREF9571_RS04195 | -
15-methyl-3-oxo-hexa-decanoyl-ACPNADP+ oxidoreductase | 15-methyl-3-oxo-hexa-decanoyl-ACP + H+ + NADPH <-> 15-methyl-3-hydroxy-hexa-decanoyl-ACP + NADP+ | cytosol | 1.1.1.100 | HMPREF9571_RS01375 or HMPREF9571_RS08900 or HMPREF9571_RS06795 | -
15-methyl-3-hydroxy-hexa-decanoyl-ACP hydro-lyase | 15-methyl-3-hydroxy-hexa-decanoyl-ACP -> 15-methyl-trans-hexa-dec-2-enoyl-ACP + H2O | cytosol | 4.2.1.59 | - | -
15-methyl-trans-hexa-dec-2-enoyl-ACPNAD+ oxidoreductase (A-specific) | 15-methyl-trans-hexa-dec-2-enoyl-ACP + H+ + NADH -> 15-methyl-hexa-decanoyl-ACP + NAD+ | cytosol | 1.3.1.9 | HMPREF9571_RS01380 | -
4-methyl-3-oxo-hexanoyl-ACPmalonyl-[acyl-carrier-protein] C-acyltransferase (decarboxylating) | 2-methylbutanoyl-ACP,2-methylbutyryl-ACP + H+ + Malonyl-[acyl-carrier protein] -> 4-methyl-3-oxo-hexanoyl-ACP + acyl carrier protein + CO2 | cytosol | 2.3.1.41 | HMPREF9571_RS04195 and HMPREF9571_RS04185 | -
4-methyl-3-oxo-hexanoyl-ACPNADP+ oxidoreductase | 4-methyl-3-oxo-hexanoyl-ACP + H+ + NADPH <-> 4-methyl-3-hydroxy-hexanoyl-ACP + NADP+ | cytosol | 1.1.1.100 | HMPREF9571_RS01375 or HMPREF9571_RS08900 or HMPREF9571_RS06795 | -
4-methyl-3-hydroxy-hexanoyl-ACP hydro-lyase | 4-methyl-3-hydroxy-hexanoyl-ACP -> 4-methyl-trans-hex-2-enoyl-ACP + H2O | cytosol | 4.2.1.59 | - | -
4-methyl-trans-hex-2-enoyl-ACPNAD+ oxidoreductase (A-specific) | 4-methyl-trans-hex-2-enoyl-ACP + H+ + NADH -> 4-methyl-hexanoyl-ACP + NAD+ | cytosol | 1.3.1.9 | HMPREF9571_RS01380 | -
4-methyl-hexanoyl-ACPmalonyl-[acyl-carrier-protein] C-acyltransferase (decarboxylating) | 4-methyl-hexanoyl-ACP + H+ + Malonyl-[acyl-carrier protein] -> 6-methyl-3-oxo-octanoyl-ACP + acyl carrier protein + CO2 | cytosol | 2.3.1.41 | HMPREF9571_RS04195 and HMPREF9571_RS04185 | -
6-methyl-3-oxo-octanoyl-ACPNADP+ oxidoreductase | 6-methyl-3-oxo-octanoyl-ACP + H+ + NADPH <-> 6-methyl-3-hydroxy-octanoyl-ACP + NADP+ | cytosol | 1.1.1.100 | HMPREF9571_RS06795 or HMPREF9571_RS08900 or HMPREF9571_RS01375 | -
6-methyl-3-hydroxy-octanoyl-ACP hydro-lyase | 6-methyl-3-hydroxy-octanoyl-ACP -> 6-methyl-trans-oct-2-enoyl-ACP + H2O | cytosol | 4.2.1.59 | - | -
6-methyl-trans-oct-2-enoyl-ACPNAD+ oxidoreductase (A-specific) | 6-methyl-trans-oct-2-enoyl-ACP + H+ + NADH -> 6-methyl-octanoyl-ACP + NAD+ | cytosol | 1.3.1.9 | HMPREF9571_RS01380 | -
6-methyl-octanoyl-ACPmalonyl-[acyl-carrier-protein] C-acyltransferase (decarboxylating) | 6-methyl-octanoyl-ACP + H+ + Malonyl-[acyl-carrier protein] -> 8-methyl-3-oxo-decanoyl-ACP + acyl carrier protein + CO2 | cytosol | 2.3.1.41 | HMPREF9571_RS04195 and HMPREF9571_RS04185 | -
8-methyl-3-oxo-decanoyl-ACPNADP+ oxidoreductase | 8-methyl-3-oxo-decanoyl-ACP + H+ + NADPH <-> 8-methyl-3-hydroxy-decanoyl-ACP + NADP+ | cytosol | 1.1.1.100 | HMPREF9571_RS01375 or HMPREF9571_RS08900 or HMPREF9571_RS06795 | -
8-methyl-3-hydroxy-decanoyl-ACP hydro-lyase | 8-methyl-3-hydroxy-decanoyl-ACP -> 8-methyl-trans-dec-2-enoyl-ACP + H2O | cytosol | 4.2.1.59 | - | -
8-methyl-trans-dec-2-enoyl-ACPNAD+ oxidoreductase (A-specific) | 8-methyl-trans-dec-2-enoyl-ACP + H+ + NADH -> 8-methyl-decanoyl-ACP + NAD+ | cytosol | 1.3.1.9 | HMPREF9571_RS01380 | -
8-methyl-decanoyl-ACPmalonyl-[acyl-carrier-protein] C-acyltransferase (decarboxylating) | 8-methyl-decanoyl-ACP + H+ + Malonyl-[acyl-carrier protein] -> 10-methyl-3-oxo-dodecanoyl-ACP + acyl carrier protein + CO2 | cytosol | 2.3.1.41 | HMPREF9571_RS04185 and HMPREF9571_RS04195 | -
10-methyl-3-oxo-dodecanoyl-ACPNADP+ oxidoreductase | 10-methyl-3-oxo-dodecanoyl-ACP + H+ + NADPH <-> 10-methyl-3-hydroxy-dodecanoyl-ACP + NADP+ | cytosol | 1.1.1.100 | HMPREF9571_RS08900 or HMPREF9571_RS01375 or HMPREF9571_RS06795 | -
10-methyl-3-hydroxy-dodecanoyl-ACP hydro-lyase | 10-methyl-3-hydroxy-dodecanoyl-ACP -> 10-methyl-trans-dodec-2-enoyl-ACP + H2O | cytosol | 4.2.1.59 | - | -
10-methyl-trans-dodec-2-enoyl-ACPNAD+ oxidoreductase (A-specific) | 10-methyl-trans-dodec-2-enoyl-ACP + H+ + NADH -> 10-methyl-dodecanoyl-ACP + NAD+ | cytosol | 1.3.1.9 | HMPREF9571_RS01380 | -
10-methyl-dodecanoyl-ACPmalonyl-[acyl-carrier-protein] C-acyltransferase (decarboxylating) | 10-methyl-dodecanoyl-ACP + H+ + Malonyl-[acyl-carrier protein] -> 12-methyl-3-oxo-tetra-decanoyl-ACP + acyl carrier protein + CO2 | cytosol | 2.3.1.41 | HMPREF9571_RS04195 and HMPREF9571_RS04185 | -
12-methyl-3-oxo-tetra-decanoyl-ACPNADP+ oxidoreductase | 12-methyl-3-oxo-tetra-decanoyl-ACP + H+ + NADPH <-> 12-methyl-3-hydroxy-tetra-decanoyl-ACP + NADP+ | cytosol | 1.1.1.100 | HMPREF9571_RS08900 or HMPREF9571_RS01375 or HMPREF9571_RS06795 | -
12-methyl-3-hydroxy-tetra-decanoyl-ACP hydro-lyase | 12-methyl-3-hydroxy-tetra-decanoyl-ACP -> 12-methyl-trans-tetra-dec-2-enoyl-ACP + H2O | cytosol | 4.2.1.59 | - | -
12-methyl-trans-tetra-dec-2-enoyl-ACPNAD+ oxidoreductase (A-specific) | 12-methyl-trans-tetra-dec-2-enoyl-ACP + H+ + NADH -> 12-methyl-tetra-decanoyl-ACP + NAD+ | cytosol | 1.3.1.9 | HMPREF9571_RS01380 | -
12-methyl-tetra-decanoyl-ACPmalonyl-[acyl-carrier-protein] C-acyltransferase (decarboxylating) | 12-methyl-tetra-decanoyl-ACP + H+ + Malonyl-[acyl-carrier protein] -> 14-methyl-3-oxo-hexa-decanoyl-ACP + acyl carrier protein + CO2 | cytosol | 2.3.1.41 | HMPREF9571_RS04195 and HMPREF9571_RS04185 | -
14-methyl-3-oxo-hexa-decanoyl-ACPNADP+ oxidoreductase | 14-methyl-3-oxo-hexa-decanoyl-ACP + H+ + NADPH <-> 14-methyl-3-hydroxy-hexa-decanoyl-ACP + NADP+ | cytosol | 1.1.1.100 | HMPREF9571_RS06795 or HMPREF9571_RS01375 or HMPREF9571_RS08900 | -
14-methyl-3-hydroxy-hexa-decanoyl-ACP hydro-lyase | 14-methyl-3-hydroxy-hexa-decanoyl-ACP -> 14-methyl-trans-hexa-dec-2-enoyl-ACP + H2O | cytosol | 4.2.1.59 | - | -
14-methyl-trans-hexa-dec-2-enoyl-ACPNAD+ oxidoreductase (A-specific) | 14-methyl-trans-hexa-dec-2-enoyl-ACP + H+ + NADH -> 14-methyl-hexa-decanoyl-ACP + NAD+ | cytosol | 1.3.1.9 | HMPREF9571_RS01380 | -
10-methyl-trans-undec-2-enoyl-ACPNAD+ oxidoreductase (A-specific) | 10-methyl-trans-undec-2-enoyl-ACP + H+ + NADH -> 10-methyl-undecanoyl-ACP + NAD+ | cytosol | 1.3.1.9 | HMPREF9571_RS01380 | -
10-methyl-undecanoyl-ACPmalonyl-[acyl-carrier-protein] C-acyltransferase (decarboxylating) | 10-methyl-undecanoyl-ACP + H+ + Malonyl-[acyl-carrier protein] -> 12-methyl-3-oxo-tridecanoyl-ACP + acyl carrier protein + CO2 | cytosol | 2.3.1.41 | HMPREF9571_RS04195 and HMPREF9571_RS04185 | -
12-methyl-3-oxo-tridecanoyl-ACPNADP+ oxidoreductase | 12-methyl-3-oxo-tridecanoyl-ACP + H+ + NADPH <-> 12-methyl-3-hydroxy-tridecanoyl-ACP + NADP+ | cytosol | 1.1.1.100 | HMPREF9571_RS08900 or HMPREF9571_RS01375 or HMPREF9571_RS06795 | -
12-methyl-trans-tridec-2-enoyl-ACPNAD+ oxidoreductase (A-specific) | 12-methyl-trans-tridec-2-enoyl-ACP + H+ + NADH -> 12-methyl-tridecanoyl-ACP + NAD+ | cytosol | 1.3.1.9 | HMPREF9571_RS01380 | -
12-methyl-tridecanoyl-ACPmalonyl-[acyl-carrier-protein] C-acyltransferase (decarboxylating) | 12-methyl-tridecanoyl-ACP + H+ + Malonyl-[acyl-carrier protein] -> 14-methyl-3-oxo-pentadecanoyl-ACP + acyl carrier protein + CO2 | cytosol | 2.3.1.41 | HMPREF9571_RS04195 and HMPREF9571_RS04185 | -
14-methyl-3-oxo-pentadecanoyl-ACPNADP+ oxidoreductase | 14-methyl-3-oxo-pentadecanoyl-ACP + H+ + NADPH <-> 14-methyl-3-hydroxy-pentadecanoyl-ACP + NADP+ | cytosol | 1.1.1.100 | HMPREF9571_RS01375 or HMPREF9571_RS08900 or HMPREF9571_RS06795 | -
14-methyl-trans-pentadec-2-enoyl-ACPNAD+ oxidoreductase (A-specific) | 14-methyl-trans-pentadec-2-enoyl-ACP + H+ + NADH -> 14-methyl-pentadecanoyl-ACP + NAD+ | cytosol | 1.3.1.9 | HMPREF9571_RS01380 | -
4-methyl-trans-pent-2-enoyl-ACPNAD+ oxidoreductase (A-specific) | 4-methyl-trans-pent-2-enoyl-ACP + H+ + NADH -> 4-methyl-pentanoyl-ACP + NAD+ | cytosol | 1.3.1.9 | HMPREF9571_RS01380 | -
4-methyl-pentanoyl-ACPmalonyl-[acyl-carrier-protein] C-acyltransferase (decarboxylating) | 4-methyl-pentanoyl-ACP + H+ + Malonyl-[acyl-carrier protein] -> 6-methyl-3-oxo-heptanoyl-ACP + acyl carrier protein + CO2 | cytosol | 2.3.1.41 | HMPREF9571_RS04195 and HMPREF9571_RS04185 | -
6-methyl-3-oxo-heptanoyl-ACPNADP+ oxidoreductase | 6-methyl-3-oxo-heptanoyl-ACP + H+ + NADPH <-> 6-methyl-3-hydroxy-heptanoyl-ACP + NADP+ | cytosol | 1.1.1.100 | HMPREF9571_RS06795 or HMPREF9571_RS01375 or HMPREF9571_RS08900 | -
6-methyl-trans-hept-2-enoyl-ACPNAD+ oxidoreductase (A-specific) | 6-methyl-trans-hept-2-enoyl-ACP + H+ + NADH -> 6-methyl-heptanoyl-ACP + NAD+ | cytosol | 1.3.1.9 | HMPREF9571_RS01380 | -
6-methyl-heptanoyl-ACPmalonyl-[acyl-carrier-protein] C-acyltransferase (decarboxylating) | 6-methyl-heptanoyl-ACP + H+ + Malonyl-[acyl-carrier protein] -> 8-methyl-3-oxo-nonanoyl-ACP + acyl carrier protein + CO2 | cytosol | 2.3.1.41 | HMPREF9571_RS04195 and HMPREF9571_RS04185 | -
8-methyl-3-oxo-nonanoyl-ACPNADP+ oxidoreductase | 8-methyl-3-oxo-nonanoyl-ACP + H+ + NADPH <-> 8-methyl-3-hydroxy-nonanoyl-ACP + NADP+ | cytosol | 1.1.1.100 | HMPREF9571_RS06795 or HMPREF9571_RS08900 or HMPREF9571_RS01375 | -
8-methyl-trans-non-2-enoyl-ACPNAD+ oxidoreductase (A-specific) | 8-methyl-trans-non-2-enoyl-ACP + H+ + NADH -> 8-methyl-nonanoyl-ACP + NAD+ | cytosol | 1.3.1.9 | HMPREF9571_RS01380 | -
8-methyl-nonanoyl-ACPmalonyl-[acyl-carrier-protein] C-acyltransferase (decarboxylating) | 8-methyl-nonanoyl-ACP + H+ + Malonyl-[acyl-carrier protein] -> 10-methyl-3-oxo-undecanoyl-ACP + acyl carrier protein + CO2 | cytosol | 2.3.1.41 | HMPREF9571_RS04195 and HMPREF9571_RS04185 | -
10-methyl-3-oxo-undecanoyl-ACPNADP+ oxidoreductase | 10-methyl-3-oxo-undecanoyl-ACP + H+ + NADPH <-> 10-methyl-3-hydroxy-undecanoyl-ACP + NADP+ | cytosol | 1.1.1.100 | HMPREF9571_RS06795 or HMPREF9571_RS08900 or HMPREF9571_RS01375 | -
3-hydroxyacyl-CoA dehydratase (3-hydroxybutanoyl-CoA) | (S)-3-hydroxybutanoyl-CoA(4-) <-> crotonoyl-CoA(4-) + H2O | cytosol | 4.2.1.17 | WP_002515985.1 | -
3-hydroxyacyl-CoA dehydratase (3-hydroxyisobutyryl-CoA) | 2-Methylprop-2-enoyl-CoA + H2O -> (S)-3-Hydroxyisobutyryl-CoA | cytosol | 4.2.1.17 | WP_002515985.1 | -
3-hydroxyacyl-CoA dehydratase (3-hydroxyoctanoyl-CoA) | (S)-3-Hydroxyoctanoyl-CoA <-> H2O + trans-Oct-2-enoyl-CoA | cytosol | 4.2.1.17 | WP_002515985.1 | -
3-hydroxyacyl-CoA dehydratase (3-hydroxydecanoyl-CoA) | (S)-3-Hydroxydecanoyl-CoA <-> trans-Dec-2-enoyl-CoA + H2O | cytosol | 4.2.1.17 | WP_002515985.1 | -
3-hydroxyacyl-CoA dehydratase (3-hydroxydodecanoyl-CoA) | (S)-3-Hydroxydodecanoyl-CoA <-> trans-Dodec-2-enoyl-CoA + H2O | cytosol | 4.2.1.17 | WP_002515985.1 | -
3-hydroxyacyl-CoA dehydratase (3-hydroxytetradecanoyl-CoA) | (S)-3-Hydroxytetradecanoyl-CoA <-> H2O + trans-Tetradec-2-enoyl-CoA | cytosol | 4.2.1.17 | WP_002515985.1 | -
3-hydroxyacyl-CoA dehydratase (3-hydroxyhexadecanoyl-CoA) | (S)-3-Hydroxyhexadecanoyl-CoA <-> H2O + trans-Hexadec-2-enoyl-CoA | cytosol | 4.2.1.17 | WP_002515985.1 | -
2-Methylprop-2-enoyl-CoA (2-Methylbut-2-enoyl-CoA) | 2-methylcrotonoyl-CoA(4-) + H2O <-> (2S,3S)-3-hydroxy-2-methylbutanoyl-CoA(4-) | cytosol | 4.2.1.17 | WP_002515985.1 | -
Fatty-Acid- Coenzyme A Ligase (Tetradecanoate) | ATP + CoA + tetradecanoate (n-C14:0) -> AMP + Diphosphate + Tetradecanoyl-CoA (n-C14:0CoA) | cytosol | 6.2.1.3 | HMPREF9571_RS08095 or HMPREF9571_RS01040 or HMPREF9571_RS08525 | -
C160 Fatty Acid Activation | ATP + CoA + Hexadecanoate (n-C16:0) -> AMP + Palmitoyl-CoA (n-C16:0CoA) + Diphosphate | cytosol | 6.2.1.3 | HMPREF9571_RS01040 or HMPREF9571_RS08095 or HMPREF9571_RS08525 | -
Fatty-Acid- Coenzyme A Ligase (Hexadecenoate) | ATP + CoA + Hexadecenoate (n-C16:1) <-> AMP + Hexadecenoyl-CoA (n-C16:1CoA) + Diphosphate | cytosol | - | HMPREF9571_RS08525 or HMPREF9571_RS01040 or HMPREF9571_RS08095 | -
C180 Fatty Acid Activation | ATP + CoA + octadecanoate (n-C18:0) -> AMP + Diphosphate + Stearoyl-CoA (n-C18:0CoA) | cytosol | 6.2.1.3 | HMPREF9571_RS08525 or HMPREF9571_RS08095 or HMPREF9571_RS01040 | -
C181 Fatty Acid Activation | ATP + CoA + octadecenoate (n-C18:1) -> AMP + Octadecenoyl-CoA (n-C18:1CoA) + Diphosphate | cytosol | 6.2.1.3 | HMPREF9571_RS08095 or HMPREF9571_RS01040 or HMPREF9571_RS08525 | -
fatty-acid--CoA ligase (ANTEISO15) | ATP + CoA + Fatty acid (Anteiso-C15:0) <-> fa4coa,Anteiso-C15:0 CoA Anteisopentadecanoyl-CoA + AMP + Diphosphate | cytosol | 6.2.1.3 | HMPREF9571_RS08525 or HMPREF9571_RS01040 or HMPREF9571_RS08095 | -
fatty-acid--CoA ligase (ANTEISO17) | ATP + CoA + Fatty acid (Anteiso-C17:0) <-> fa12coa,Anteiso-C17:0 CoA Anteisoheptadecanoyl-CoA + AMP + Diphosphate | cytosol | 6.2.1.3 | HMPREF9571_RS08525 or HMPREF9571_RS08095 or HMPREF9571_RS01040 | -
fatty-acid--CoA ligase (ISO14) | ATP + CoA + Fatty acid (Iso-C14:0) <-> AMP + fa1coa,Iso-C14:0 CoA Isotetradecanoyl-CoA + Diphosphate | cytosol | 6.2.1.3 | HMPREF9571_RS08095 or HMPREF9571_RS01040 or HMPREF9571_RS08525 | -
fatty-acid--CoA ligase (ISO15) | ATP + CoA + Fatty acid (Iso-C15:0) <-> AMP + fa3coa,Iso-C15:0 CoA Isopentadecanoyl-CoA + Diphosphate | cytosol | 6.2.1.3 | HMPREF9571_RS08525 or HMPREF9571_RS01040 or HMPREF9571_RS08095 | -
fatty-acid--CoA ligase (ISO16) | ATP + CoA + Fatty acid (iso-C16:0) <-> AMP + fa6coa,Iso-C16:0 CoA Isohexadecanoyl-CoA + Diphosphate | cytosol | 6.2.1.3 | HMPREF9571_RS08525 or HMPREF9571_RS01040 or HMPREF9571_RS08095 | -
fatty-acid--CoA ligase (ISO17) | ATP + CoA + Fatty acid (Iso-C17:0) <-> AMP + fa11coa, Iso-C17:0 CoA Isoheptadecanoyl-CoA + Diphosphate | cytosol | 6.2.1.3 | HMPREF9571_RS08525 or HMPREF9571_RS08095 or HMPREF9571_RS01040 | -
beta-ketoacyl-ACP synthase | Acetyl-ACP + H+ + Malonyl-[acyl-carrier protein] -> acyl carrier protein + Acetoacetyl-ACP + CO2 | cytosol | 2.3.1.41 | HMPREF9571_RS04185 and HMPREF9571_RS04195 | -
3-oxoacyl-[acyl-carrier-protein] reductase (n-C4:0) | Acetoacetyl-ACP + H+ + NADPH <-> (3R)-3-Hydroxyacyl-[acyl-carrier protein] + NADP+ | cytosol | 1.1.1.100 | HMPREF9571_RS06795 or HMPREF9571_RS08900 or HMPREF9571_RS01375 | -
3-hydroxyacyl-[acyl-carrier-protein] dehydratase (n-C4:0) | (3R)-3-Hydroxyacyl-[acyl-carrier protein] -> But-2-enoyl-[acyl-carrier protein] + H2O | cytosol | 4.2.1.59 | - | -
enoyl-[acyl-carrier-protein] reductase (NADH) (n-C4:0) | But-2-enoyl-[acyl-carrier protein] + H+ + NADH -> Butyryl-ACP (n-C4:0ACP) + NAD+ | cytosol | 1.3.1.9 | HMPREF9571_RS01380 | -
3-oxoacyl-[acyl-carrier-protein] synthase (n-C6:0) | Butyryl-ACP (n-C4:0ACP) + H+ + Malonyl-[acyl-carrier protein] -> 3-Oxohexanoyl-[acyl-carrier protein] + acyl carrier protein + CO2 | cytosol | 2.3.1.41 | HMPREF9571_RS04195 and HMPREF9571_RS04185 | -
3-oxoacyl-[acyl-carrier-protein] reductase (n-C6:0) | 3-Oxohexanoyl-[acyl-carrier protein] + H+ + NADPH <-> (R)-3-Hydroxyhexanoyl-[acyl-carrier protein] + NADP+ | cytosol | 1.1.1.100 | HMPREF9571_RS08900 or HMPREF9571_RS01375 or HMPREF9571_RS06795 | -
3-hydroxyacyl-[acyl-carrier-protein] dehydratase (n-C6:0) | (R)-3-Hydroxyhexanoyl-[acyl-carrier protein] -> H2O + trans-Hex-2-enoyl-[acyl-carrier protein] | cytosol | 4.2.1.59 | - | -
enoyl-[acyl-carrier-protein] reductase (NADH) (n-C6:0) | H+ + NADH + trans-Hex-2-enoyl-[acyl-carrier protein] -> Hexanoyl-ACP (n-C6:0ACP) + NAD+ | cytosol | 1.3.1.9 | HMPREF9571_RS01380 | -
3-oxoacyl-[acyl-carrier-protein] synthase (n-C8:0) | H+ + Hexanoyl-ACP (n-C6:0ACP) + Malonyl-[acyl-carrier protein] -> 3-Oxooctanoyl-[acyl-carrier protein] + acyl carrier protein + CO2 | cytosol | 2.3.1.41 | HMPREF9571_RS04195 and HMPREF9571_RS04185 | -
3-oxoacyl-[acyl-carrier-protein] reductase (n-C8:0) | 3-Oxooctanoyl-[acyl-carrier protein] + H+ + NADPH <-> (R)-3-Hydroxyoctanoyl-[acyl-carrier protein] + NADP+ | cytosol | 1.1.1.100 | HMPREF9571_RS01375 or HMPREF9571_RS08900 or HMPREF9571_RS06795 | -
3-hydroxyacyl-[acyl-carrier-protein] dehydratase (n-C8:0) | (R)-3-Hydroxyoctanoyl-[acyl-carrier protein] -> H2O + trans-Oct-2-enoyl-[acyl-carrier protein] | cytosol | 4.2.1.59 | - | -
enoyl-[acyl-carrier-protein] reductase (NADH) (n-C8:0) | H+ + NADH + trans-Oct-2-enoyl-[acyl-carrier protein] -> NAD+ + Octanoyl-ACP (n-C8:0ACP) | cytosol | 1.3.1.9 | HMPREF9571_RS01380 | -
3-oxoacyl-[acyl-carrier-protein] synthase (n-C10:0) | H+ + Malonyl-[acyl-carrier protein] + Octanoyl-ACP (n-C8:0ACP) -> 3-Oxodecanoyl-[acyl-carrier protein] + acyl carrier protein + CO2 | cytosol | 2.3.1.41 | HMPREF9571_RS04195 and HMPREF9571_RS04185 | -
3-oxoacyl-[acyl-carrier-protein] reductase (n-C10:0) | 3-Oxodecanoyl-[acyl-carrier protein] + H+ + NADPH <-> (R)-3-Hydroxydecanoyl-[acyl-carrier protein] + NADP+ | cytosol | 1.1.1.100 | HMPREF9571_RS01375 or HMPREF9571_RS08900 or HMPREF9571_RS06795 | -
3-hydroxyacyl-[acyl-carrier-protein] dehydratase (n-C10:0) | (R)-3-Hydroxydecanoyl-[acyl-carrier protein] -> H2O + trans-Dec-2-enoyl-[acyl-carrier protein] | cytosol | 4.2.1.59 | - | -
enoyl-[acyl-carrier-protein] reductase (NADH) (n-C10:0) | H+ + NADH + trans-Dec-2-enoyl-[acyl-carrier protein] -> Decanoyl-ACP (n-C10:0ACP) + NAD+ | cytosol | 1.3.1.9 | HMPREF9571_RS01380 | -
3-oxoacyl-[acyl-carrier-protein] synthase (n-C12:0) | Decanoyl-ACP (n-C10:0ACP) + H+ + Malonyl-[acyl-carrier protein] -> 3-Oxododecanoyl-[acyl-carrier protein] + acyl carrier protein + CO2 | cytosol | 2.3.1.41 | HMPREF9571_RS04185 and HMPREF9571_RS04195 | -
3-oxoacyl-[acyl-carrier-protein] reductase (n-C12:0) | 3-Oxododecanoyl-[acyl-carrier protein] + H+ + NADPH <-> (R)-3-Hydroxydodecanoyl-[acyl-carrier protein] + NADP+ | cytosol | 1.1.1.100 | HMPREF9571_RS08900 or HMPREF9571_RS01375 or HMPREF9571_RS06795 | -
3-hydroxyacyl-[acyl-carrier-protein] dehydratase (n-C12:0) | (R)-3-Hydroxydodecanoyl-[acyl-carrier protein] -> H2O + trans-Dodec-2-enoyl-[acyl-carrier protein] | cytosol | 4.2.1.59 | - | -
enoyl-[acyl-carrier-protein] reductase (NADH) (n-C12:0) | H+ + NADH + trans-Dodec-2-enoyl-[acyl-carrier protein] -> Dodecanoyl-ACP (n-C12:0ACP) + NAD+ | cytosol | 1.3.1.9 | HMPREF9571_RS01380 | -
3-oxoacyl-[acyl-carrier-protein] synthase (n-C14:0) | Dodecanoyl-ACP (n-C12:0ACP) + H+ + Malonyl-[acyl-carrier protein] -> 3-Oxotetradecanoyl-[acyl-carrier protein] + acyl carrier protein + CO2 | cytosol | 2.3.1.41 | HMPREF9571_RS04185 and HMPREF9571_RS04195 | -
3-oxoacyl-[acyl-carrier-protein] reductase (n-C14:0) | 3-Oxotetradecanoyl-[acyl-carrier protein] + H+ + NADPH <-> (R)-3-Hydroxytetradecanoyl-[acyl-carrier protein] + NADP+ | cytosol | 1.1.1.100 | HMPREF9571_RS06795 or HMPREF9571_RS08900 or HMPREF9571_RS01375 | -
3-hydroxyacyl-[acyl-carrier-protein] dehydratase (n-C14:0) | (R)-3-Hydroxytetradecanoyl-[acyl-carrier protein] -> H2O + trans-Tetradec-2-enoyl-[acyl-carrier protein] | cytosol | 4.2.1.59 | - | -
enoyl-[acyl-carrier-protein] reductase (NADH) (n-C14:0) | H+ + NADH + trans-Tetradec-2-enoyl-[acyl-carrier protein] -> Myristoyl-ACP (n-C14:0ACP) + NAD+ | cytosol | 1.3.1.9 | HMPREF9571_RS01380 | -
3-oxoacyl-[acyl-carrier-protein] synthase (n-C16:0) | H+ + Malonyl-[acyl-carrier protein] + Myristoyl-ACP (n-C14:0ACP) -> 3-Oxohexadecanoyl-[acyl-carrier protein] + acyl carrier protein + CO2 | cytosol | 2.3.1.41 | HMPREF9571_RS04185 and HMPREF9571_RS04195 | -
3-oxoacyl-[acyl-carrier-protein] reductase (n-C16:0) | 3-Oxohexadecanoyl-[acyl-carrier protein] + H+ + NADPH <-> R-3-hydroxypalmitoyl-[acyl-carrier protein] + NADP+ | cytosol | 1.1.1.100 | HMPREF9571_RS08900 or HMPREF9571_RS01375 or HMPREF9571_RS06795 | -
3-hydroxyacyl-[acyl-carrier-protein] dehydratase (n-C16:0) | R-3-hydroxypalmitoyl-[acyl-carrier protein] -> H2O + trans-Hexadec-2-enoyl-[acyl-carrier protein] | cytosol | 4.2.1.59 | - | -
enoyl-[acyl-carrier-protein] reductase (NADH) (n-C16:0) | H+ + NADH + trans-Hexadec-2-enoyl-[acyl-carrier protein] -> NAD+ + Palmitoyl-ACP (n-C16:0ACP) | cytosol | 1.3.1.9 | HMPREF9571_RS01380 | -
3-oxoacyl-[acyl-carrier-protein] synthase (n-C18:0) | H+ + Malonyl-[acyl-carrier protein] + Palmitoyl-ACP (n-C16:0ACP) -> 3-Oxooctadecanoyl-[acyl-carrier protein] + acyl carrier protein + CO2 | cytosol | 2.3.1.41 | HMPREF9571_RS04195 and HMPREF9571_RS04185 | -
3-oxoacyl-[acyl-carrier-protein] reductase (n-C18:0) | 3-Oxooctadecanoyl-[acyl-carrier protein] + H+ + NADPH <-> (R)-3-Hydroxyoctadecanoyl-[acyl-carrier protein] + NADP+ | cytosol | 1.1.1.100 | HMPREF9571_RS06795 or HMPREF9571_RS01375 or HMPREF9571_RS08900 | -
3-hydroxyacyl-[acyl-carrier-protein] dehydratase (n-C18:0) | (R)-3-Hydroxyoctadecanoyl-[acyl-carrier protein] -> H2O + trans-octadec-2-enoyl-[acyl-carrier protein] | cytosol | 4.2.1.59 | - | -
enoyl-[acyl-carrier-protein] reductase (NADH) (n-C18:0) | H+ + NADH + trans-octadec-2-enoyl-[acyl-carrier protein] -> NAD+ + Octadecanoyl-ACP (n-C18:0ACP) | cytosol | 1.3.1.9 | HMPREF9571_RS01380 | -

Genes: HMPREF9571_RS01375, HMPREF9571_RS08900, HMPREF9571_RS06795, HMPREF9571_RS04195, HMPREF9571_RS04185, HMPREF9571_RS01380, WP_002515985.1, HMPREF9571_RS08095, HMPREF9571_RS01040, HMPREF9571_RS08525

Subsystem: Fatty acid synthesis